Inositol phosphate metabolism in Orientia tsutsugamushi str. Boryong
Subsystem of KBase model GCF_000063545.1, a genome-scale metabolic model of Orientia tsutsugamushi str. Boryong. It holds 3 reactions and 1 gene.
The model file names no subsystems; reactions are grouped by the subsystem or pathway that their identifiers have in BiGG, VMH, KEGG or MetaCyc, so a group may be only a fragment of its pathway.

reaction | equation | compartment | EC | gene rule | PMID
1D-myo-Inositol 4-phosphate phosphohydrolase | H2O + Inositol 4-phosphate -> Phosphate + L-Inositol | cytosol | 3.1.3.25 | OTBS_RS04470 | -
myo-Inositol-1-phosphate synthase | D-glucose-6-phosphate -> Inositol 1-phosphate | cytosol | - | - | -
1D-myo-Inositol 1-phosphate phosphohydrolase | H2O + Inositol 1-phosphate -> Phosphate + L-Inositol | cytosol | 3.1.3.25 | OTBS_RS04470 | -